One subsystem of Path2Models BMID000000141835, a genome-scale metabolic model of Gallibacterium anatis (strain UMN179): 2 reactions and 1 gene.
The model assigns no subsystems; reactions are grouped by the KEGG pathway of their KEGG reaction, so a group may be only a fragment of its pathway. Arrows are two-way because the pipeline did not curate directions.

reaction | equation | compartment | EC | gene rule | PMID
1-hydroxymethylnaphthalene:NAD+ oxidoreductase | H(+) + NADH(2-) + 1-naphthaldehyde ⇌ (1-naphthyl)methanol + NAD(+) | intracellular | 1.1.1.1 | UMN179_01404 | -
(2-naphthyl)methanol:NAD+ oxidoreductase | H(+) + NADH(2-) + 2-naphthaldehyde ⇌ (2-naphthyl)methanol + NAD(+) | intracellular | 1.1.1.1, 1.1.1.90 | UMN179_01404 | -

Subsystem: Naphthalene degradation